One subsystem of Clostridium_sp_M62 (aitorres2/Analysis-of-Metabolic-Interactions-in-a-Synthetic-Consortium-Including-Butyrogenic-Gut-Microbes), a genome-scale metabolic model of an organism or community that the file does not name: 3 reactions and 2 genes.

1. (S)-3-Hydroxybutanoyl-CoA:NADP+ oxidoreductase, EC 1.1.1.157
   H+ + NADPH + Acetoacetyl-CoA → NADP + (S)-3-Hydroxybutyryl-CoA  (cytosol)
   Genes: contig_34_81391_80561
   KEGG R01976; MetaNetX MNXR100565

2. (S)-3-Hydroxybutanoyl-CoA:NADP+ oxidoreductase, EC 1.1.1.157
   2 H+ + NADPH + Acetoacetyl-CoA → NADP + 3-Hydroxybutanoyl-CoA  (cytosol)
   Genes: contig_26_34643_33903 or contig_34_81391_80561
   KEGG R05576; MetaNetX MNXR109694

3. (S)-3-hydroxyacyl-CoA:NAD+ oxidoreductase, EC 1.1.1.35
   H+ + NADH + 3-Oxoadipyl-CoA → NAD + (3S)-3-Hydroxyadipyl-CoA  (cytosol)
   Genes: contig_34_81391_80561
   KEGG R06941; MetaNetX MNXR100555

Genes: contig_34_81391_80561, contig_26_34643_33903

Subsystem: PYR-TO-BUT-NADPH